One subsystem of KBase model GCF_000299455.1, a genome-scale metabolic model of Escherichia coli O104:H4 str. 2011C-3493: 17 reactions and 22 genes.
The model file names no subsystems; reactions are grouped by the subsystem or pathway that their identifiers have in BiGG, VMH, KEGG or MetaCyc, so a group may be only a fragment of its pathway.

reaction | equation | compartment | EC | gene rule | PMID
ATP:D-ribose 5-phosphotransferase | ATP + D-Ribose <=> ADP + H+ + ribose-5-phosphate | cytosol | 2.7.1.15 | O3K_22150 and O3K_25060 | -
D-ribose-5-phosphate aldose-ketose-isomerase | ribose-5-phosphate <=> D-Ribulose5-phosphate | cytosol | 5.3.1.6 | O3K_04900 or O3K_23420 | -
D-Ribulose-5-phosphate 3-epimerase | D-Ribulose5-phosphate <=> D-Xylulose5-phosphate | cytosol | 5.1.3.1 | O3K_02140 | -
Sedoheptulose-7-phosphate:D-glyceraldehyde-3-phosphate glycolaldehyde transferase | Glyceraldehyde3-phosphate + Sedoheptulose7-phosphate <=> ribose-5-phosphate + D-Xylulose5-phosphate | cytosol | 2.2.1.1 | O3K_07125 and O3K_04775 | -
ATP:D-ribose-5-phosphate diphosphotransferase | ATP + ribose-5-phosphate <=> AMP + H+ + PRPP | cytosol | 2.7.6.1 | O3K_14620 | -
D-Ribose 1,5-phosphomutase | Ribose 1-phosphate <=> ribose-5-phosphate | cytosol | 5.4.2.2, 5.4.2.7 | O3K_21630 | -
ATP:2-dehydro-3-deoxy-D-gluconate 6-phosphotransferase | ATP + 2-keto-3-deoxygluconate <=> ADP + H+ + 2-Keto-3-deoxy-6-phosphogluconate | cytosol | 2.7.1.178, 2.7.1.45 | O3K_01265 | -
2-dehydro-3-deoxy-D-gluconate-6-phosphate D-glyceraldehyde-3-phosphate-lyase | 2-Keto-3-deoxy-6-phosphogluconate <=> Pyruvate + Glyceraldehyde3-phosphate | cytosol | 4.1.2.-, 4.1.2.14 | O3K_10685 | -
sedoheptulose-7-phosphate:D-glyceraldehyde-3-phosphate glyceronetransferase | Glyceraldehyde3-phosphate + Sedoheptulose7-phosphate <=> D-fructose-6-phosphate + D-Erythrose4-phosphate | cytosol | 2.2.1.2 | O3K_07130 and O3K_21500 and O3K_17220 and O3K_24095 | -
2-deoxy-D-ribose-5-phosphate acetaldehyde-lyase (D-glyceraldehyde-3-phosphate-forming) | deoxyribose-5-phosphate <=> Acetaldehyde + Glyceraldehyde3-phosphate | cytosol | 4.1.2.4 | O3K_21640 | -
2-Deoxy-D-ribose 1-phosphate 1,5-phosphomutase | deoxyribose-1-phosphate <=> deoxyribose-5-phosphate | cytosol | 5.4.2.7 | O3K_21630 | -
Deoxyribokinase | ADP + H+ + deoxyribose-5-phosphate <=> ATP + Thyminose | cytosol | 2.7.1.15 | O3K_22150 and O3K_25060 | -
ATP:D-Gluconate 6-phosphotransferase | ATP + GLCN <=> ADP + H+ + 6-Phospho-D-gluconate | cytosol | 2.7.1.12 | O3K_22300 and O3K_01870 | -
6-Phospho-D-gluconate hydro-lyase(2-dehydro-3-deoxy-6-phospho-D-gluconate-forming) | 6-Phospho-D-gluconate => H2O + 2-Keto-3-deoxy-6-phosphogluconate | cytosol | 4.2.1.12 | O3K_10680 | -
6-Phospho-D-gluconate:NADP+ 2-oxidoreductase (decarboxylating) | NADP + 6-Phospho-D-gluconate => NADPH + CO2 + D-Ribulose5-phosphate | cytosol | 1.1.1.351, 1.1.1.44 | O3K_09270 | -
beta-D-Glucose-6-phosphate:NADP+ 1-oxoreductase | NADP + beta-D-Glucose 6-phosphate <=> NADPH + H+ + 6-phospho-D-glucono-1-5-lactone | cytosol | 1.1.1.49 | O3K_10675 | -
6-Phospho-D-glucono-1,5-lactone lactonohydrolase | H2O + 6-phospho-D-glucono-1-5-lactone => H+ + 6-Phospho-D-gluconate | cytosol | 3.1.1.31 | O3K_17835 | -

Genes: O3K_10685, O3K_04900, O3K_23420, O3K_22150, O3K_25060, O3K_10680, O3K_01265, O3K_02140, O3K_17835, O3K_07130, O3K_21500, O3K_17220, O3K_24095, O3K_21630, O3K_21640, O3K_14620, O3K_09270, O3K_07125, O3K_04775, O3K_22300, O3K_01870, O3K_10675

Subsystem: Pentose phosphate pathway